Path2Models BMID000000140489: Fatty acid biosynthesis
Organism: Cyclobacterium marinum (strain ATCC 25205 / DSM 745)
46 reactions and 20 genes.
The model assigns no subsystems; reactions are grouped by the KEGG pathway of their KEGG reaction, so a group may be only a fragment of its pathway. Arrows are two-way because the pipeline did not curate directions.

1. Acyl-[acyl-carrier-protein],hydrogen-donor:oxygen oxidoreductase (MNXR59480_i), EC 1.14.19.2
   Oleoyl-[acyl-carrier protein] + 2 H2O + an oxidized electron acceptor <-> Octadecanoyl-[acyl-carrier protein] + AH2 + dioxygen  (intracellular)
   Genes: Cycma_1160 or Cycma_5088

2. R07765 (MNXR1839_i), EC 1.3.1.93
   H(+) + NADH(2-) + (2E)-Octadecenoyl-[acp] <-> Octadecanoyl-[acyl-carrier protein] + NAD(+)  (intracellular)
   Genes: Cycma_2384

3. Hexadecanoyl-[acyl-carrier protein]:malonyl-CoA C-acyltransferase(decarboxylating, oxoacyl- and enoyl-reducing) (MNXR1835_i), EC 1.3.1.9, 2.3.1.86
   H(+) + NADH(2-) + trans-Hexadec-2-enoyl-[acp] <-> NAD(+) + palmitoyl-[acyl-carrier protein]  (intracellular)
   Genes: Cycma_2384

4. R07762 (MNXR36453_i), EC 2.3.1.179, 2.3.1.199, 2.3.1.41
   CO(2) + 3-Oxostearoyl-[acp] + holo-[acyl-carrier protein] <-> carboxyacetyl-[acyl-carrier protein] + palmitoyl-[acyl-carrier protein]  (intracellular)
   Genes: Cycma_0536

5. R08161 (MNXR60675_i), EC 1.14.19.2
   2 H2O + an oxidized electron acceptor + Hexadecenoyl-[acyl-carrier protein] <-> AH2 + dioxygen + palmitoyl-[acyl-carrier protein]  (intracellular)
   Genes: Cycma_1160

6. Hexadecanoyl-[acyl-carrier protein:malonyl-CoA C-acyltransferase(decarboxylating, oxoacyl- and enoyl-reducing and thioester-hydrolysing) (MNXR1836_i), EC 1.3.1.10, 2.3.1.85
   H(+) + trans-Hexadec-2-enoyl-[acp] + NADPH <-> NADP(+) + palmitoyl-[acyl-carrier protein]  (intracellular)
   Genes: Cycma_2384

7. R07763 (MNXR192_i), EC 1.1.1.100
   H(+) + 3-Oxostearoyl-[acp] + NADPH <-> 3-Hydroxyoctadecanoyl-[acp] + NADP(+)  (intracellular)
   Genes: Cycma_1227 or Cycma_1664 or Cycma_3204 or Cycma_3228

8. R07764 (MNXR148_i), EC 4.2.1.134
   H2O + (2E)-Octadecenoyl-[acp] <-> 3-Hydroxyoctadecanoyl-[acp]  (intracellular)
   Genes: Cycma_4919

9. (3R)-3-Hydroxypalmitoyl-[acyl-carrier-protein]:NADP+ oxidoreductase (MNXR190_i), EC 1.1.1.100, 2.3.1.85, 2.3.1.86
   H(+) + 3-oxopalmitoyl-[acyl-carrier protein] + NADPH <-> (3R)-3-Hydroxypalmitoyl-[acyl-carrier protein] + NADP(+)  (intracellular)
   Genes: Cycma_1227 or Cycma_1664 or Cycma_3204 or Cycma_3228

10. (3R)-3-Hydroxypalmitoyl-[acyl-carrier-protein] hydro-lyase (MNXR146_i), EC 2.3.1.85, 2.3.1.86, 4.2.1.59, 4.2.1.61
   H2O + trans-Hexadec-2-enoyl-[acp] <-> (3R)-3-Hydroxypalmitoyl-[acyl-carrier protein]  (intracellular)
   Genes: Cycma_0924 or Cycma_4919

11. (3R)-3-Hydroxytetradecanoyl-[acyl-carrier-protein]:NADP+ oxidoreductase (MNXR188_i), EC 1.1.1.100, 2.3.1.85, 2.3.1.86
   H(+) + 3-Oxotetradecanoyl-[acp] + NADPH <-> (3R)-3-Hydroxytetradecanoyl-[acyl-carrier protein] + NADP(+)  (intracellular)
   Genes: Cycma_1227 or Cycma_1664 or Cycma_3204 or Cycma_3228

12. (3R)-3-Hydroxypalmitoyl-[acyl-carrier-protein] hydro-lyase (MNXR144_i), EC 2.3.1.85, 2.3.1.86, 4.2.1.59, 4.2.1.61
   H2O + trans-Tetradec-2-enoyl-[acp] <-> (3R)-3-Hydroxytetradecanoyl-[acyl-carrier protein]  (intracellular)
   Genes: Cycma_0924 or Cycma_4919

13. (3R)-3-Hydroxydodecanoyl-[acyl-carrier-protein]:NADP+ oxidoreductase (MNXR186_i), EC 1.1.1.100, 2.3.1.85, 2.3.1.86
   H(+) + 3-Oxododecanoyl-[acp] + NADPH <-> (R)-3-Hydroxydodecanoyl-[acp] + NADP(+)  (intracellular)
   Genes: Cycma_1227 or Cycma_1664 or Cycma_3204 or Cycma_3228

14. (3R)-3-Hydroxybutanoyl-[acyl-carrier-protein] hydro-lyase (MNXR142_i), EC 2.3.1.85, 2.3.1.86, 4.2.1.58, 4.2.1.59, 4.2.1.60, 4.2.1.61
   H2O + trans-Dodec-2-enoyl-[acp] <-> (R)-3-Hydroxydodecanoyl-[acp]  (intracellular)
   Genes: Cycma_0924 or Cycma_4919

15. (3R)-3-Hydroxydecanoyl-[acyl-carrier-protein]:NADP+ oxidoreductase (MNXR185_i), EC 1.1.1.100, 2.3.1.85, 2.3.1.86
   H(+) + 3-Oxodecanoyl-[acp] + NADPH <-> (3R)-3-Hydroxydecanoyl-[acyl-carrier protein] + NADP(+)  (intracellular)
   Genes: Cycma_1227 or Cycma_1664 or Cycma_3204 or Cycma_3228

16. (3R)-3-Hydroxybutanoyl-[acyl-carrier-protein] hydro-lyase (MNXR141_i), EC 2.3.1.85, 2.3.1.86, 4.2.1.58, 4.2.1.59, 4.2.1.60, 4.2.1.61
   H2O + trans-Dec-2-enoyl-[acp] <-> (3R)-3-Hydroxydecanoyl-[acyl-carrier protein]  (intracellular)
   Genes: Cycma_0924 or Cycma_4919

17. (3R)-3-Hydroxyoctanoyl-[acyl-carrier-protein]:NADP+ oxidoreductase (MNXR196_i), EC 1.1.1.100, 2.3.1.85, 2.3.1.86
   H(+) + 3-Oxooctanoyl-[acp] + NADPH <-> (3R)-3-Hydroxyoctanoyl-[acyl-carrier protein] + NADP(+)  (intracellular)
   Genes: Cycma_1227 or Cycma_1664 or Cycma_3204 or Cycma_3228

18. (3R)-3-Hydroxybutanoyl-[acyl-carrier-protein] hydro-lyase (MNXR152_i), EC 2.3.1.85, 2.3.1.86, 4.2.1.58, 4.2.1.59, 4.2.1.61
   H2O + trans-Oct-2-enoyl-[acp] <-> (3R)-3-Hydroxyoctanoyl-[acyl-carrier protein]  (intracellular)
   Genes: Cycma_0924 or Cycma_4919

19. (3R)-3-Hydroxyhexanoyl-[acyl-carrier-protein]:NADP+ oxidoreductase (MNXR195_i), EC 1.1.1.100, 2.3.1.85, 2.3.1.86
   H(+) + 3-Oxohexanoyl-[acp] + NADPH <-> (R)-3-Hydroxyhexanoyl-[acp] + NADP(+)  (intracellular)
   Genes: Cycma_1227 or Cycma_1664 or Cycma_3204 or Cycma_3228

20. (3R)-3-Hydroxybutanoyl-[acyl-carrier-protein] hydro-lyase (MNXR151_i), EC 2.3.1.85, 2.3.1.86, 4.2.1.58, 4.2.1.59
   H2O + trans-Hex-2-enoyl-[acp] <-> (R)-3-Hydroxyhexanoyl-[acp]  (intracellular)
   Genes: Cycma_0924 or Cycma_4919

21. (3R)-3-Hydroxybutanoyl-[acyl-carrier protein]:NADP+ oxidoreductase (MNXR15709_i), EC 1.1.1.100, 2.3.1.85, 2.3.1.86
   H(+) + acetoacetyl-[acyl-carrier protein] + NADPH <-> NADP(+) + (3R)-3-Hydroxybutanoyl-[acyl-carrier protein]  (intracellular)
   Genes: Cycma_1227 or Cycma_1664 or Cycma_3204 or Cycma_3228

22. (3R)-3-Hydroxybutanoyl-[acyl-carrier-protein] hydro-lyase (MNXR7646_i), EC 4.2.1.58, 4.2.1.59
   H2O + But-2-enoyl-[acyl-carrier protein] <-> (3R)-3-Hydroxybutanoyl-[acyl-carrier protein]  (intracellular)
   Genes: Cycma_0924 or Cycma_4919

23. Tetradecanoyl-[acyl-carrier protein]:malonyl-CoA C-acyltransferase(decarboxylating, oxoacyl- and enoyl-reducing and thioester-hydrolysing) (MNXR1832_i), EC 1.3.1.10, 2.3.1.85
   H(+) + trans-Tetradec-2-enoyl-[acp] + NADPH <-> NADP(+) + myristoyl-[acyl-carrier protein]  (intracellular)
   Genes: Cycma_2384

24. Tetradecanoyl-[acyl-carrier protein]:malonyl-[acyl-carrier-protein] C-acyltransferase (decarboxylating) (MNXR36129_i), EC 2.3.1.179, 2.3.1.180, 2.3.1.41, 2.3.1.85, 2.3.1.86
   CO(2) + 3-oxopalmitoyl-[acyl-carrier protein] + holo-[acyl-carrier protein] <-> carboxyacetyl-[acyl-carrier protein] + myristoyl-[acyl-carrier protein]  (intracellular)
   Genes: Cycma_0536

25. Acyl-[acyl-carrier-protein]:malonyl-[acyl-carrier-protein] C-acyltransferase (decarboxylating) (MNXR36022_i), EC 2.3.1.179, 2.3.1.180, 2.3.1.41, 2.3.1.85, 2.3.1.86
   acetyl-[acyl-carrier protein] + carboxyacetyl-[acyl-carrier protein] <-> acetoacetyl-[acyl-carrier protein] + CO(2) + holo-[acyl-carrier protein]  (intracellular)
   Genes: Cycma_0736 or Cycma_0989 or Cycma_2247 or Cycma_3956 or Cycma_0536

26. acetyl-CoA:[acyl-carrier-protein] S-acetyltransferase (MNXR35617_i), EC 2.3.1.179, 2.3.1.180, 2.3.1.38, 2.3.1.41, 2.3.1.85, 2.3.1.86
   CoA + acetyl-[acyl-carrier protein] <-> acetyl-CoA(4-) + holo-[acyl-carrier protein]  (intracellular)
   Genes: Cycma_0736 or Cycma_0989 or Cycma_2247 or Cycma_3956

27. dodecanoyl-[acyl-carrier-protein]:malonyl-[acyl-carrier-protein] C-acyltransferase (decarboxylating) (MNXR54913_i), EC 2.3.1.179, 2.3.1.180, 2.3.1.41, 2.3.1.85, 2.3.1.86
   CO(2) + 3-Oxotetradecanoyl-[acp] + holo-[acyl-carrier protein] <-> carboxyacetyl-[acyl-carrier protein] + a dodecanoyl-[acp]  (intracellular)
   Genes: Cycma_0536

28. Dodecanoyl-[acyl-carrier protein]:malonyl-CoA C-acyltransferase(decarboxylating, oxoacyl- and enoyl-reducing) (MNXR55308_i), EC 1.3.1.9, 2.3.1.86
   H(+) + NADH(2-) + trans-Dodec-2-enoyl-[acp] <-> a dodecanoyl-[acp] + NAD(+)  (intracellular)
   Genes: Cycma_2384

29. Dodecanoyl-[acyl-carrier protein]: malonyl-CoA C-acyltransferase(decarboxylating, oxoacyl- and enoyl-reducing and thioester-hydrolysing) (MNXR55309_i), EC 1.3.1.10, 2.3.1.85
   H(+) + trans-Dodec-2-enoyl-[acp] + NADPH <-> NADP(+) + a dodecanoyl-[acp]  (intracellular)
   Genes: Cycma_2384

30. Dodecanoyl-[acyl-carrier-protein] hydrolase (MNXR36855_i), EC 3.1.2.14, 3.1.2.21
   H2O + a dodecanoyl-[acp] <-> H(+) + laurate + holo-[acyl-carrier protein]  (intracellular)

31. Decanoyl-[acyl-carrier protein]:malonyl-[acyl-carrier-protein] C-acyltransferase (decarboxylating) (MNXR36128_i), EC 2.3.1.179, 2.3.1.180, 2.3.1.41, 2.3.1.85, 2.3.1.86
   CO(2) + 3-Oxododecanoyl-[acp] + holo-[acyl-carrier protein] <-> decanoyl-[acyl-carrier protein] + carboxyacetyl-[acyl-carrier protein]  (intracellular)
   Genes: Cycma_0536

32. Decanoyl-[acyl-carrier protein]:malonyl-CoA C-acyltransferase(decarboxylating, oxoacyl- and enoyl-reducing) (MNXR1825_i), EC 1.3.1.9, 2.3.1.86
   H(+) + NADH(2-) + trans-Dec-2-enoyl-[acp] <-> decanoyl-[acyl-carrier protein] + NAD(+)  (intracellular)
   Genes: Cycma_2384

33. Decanoyl-[acyl-carrier protein]:malonyl-CoA C-acyltransferase(decarboxylating, oxoacyl- and enoyl-reducing and thioester-hydrolysing) (MNXR1826_i), EC 1.3.1.10, 2.3.1.85
   H(+) + trans-Dec-2-enoyl-[acp] + NADPH <-> decanoyl-[acyl-carrier protein] + NADP(+)  (intracellular)
   Genes: Cycma_2384

34. Octanoyl-[acyl-carrier protein]:malonyl-CoA C-acyltransferase(decarboxylating, oxoacyl- and enoyl-reducing and thioester-hydrolysing) (MNXR1848_i), EC 1.3.1.10, 2.3.1.85
   H(+) + trans-Oct-2-enoyl-[acp] + NADPH <-> NADP(+) + octanoyl-[acyl-carrier protein]  (intracellular)
   Genes: Cycma_2384

35. Hexanoyl-[acyl-carrier protein]:oxoacyl- and enoyl-reducing and thioester-hydrolysing) (MNXR1846_i), EC 1.3.1.10, 2.3.1.85
   H(+) + trans-Hex-2-enoyl-[acp] + NADPH <-> Hexanoyl-[acp] + NADP(+)  (intracellular)
   Genes: Cycma_2384

36. hexanoyl-[acyl-carrier protein]:malonyl-[acyl-carrier-protein] C-acyltransferase (decarboxylating) (MNXR36126_i), EC 2.3.1.179, 2.3.1.180, 2.3.1.41, 2.3.1.85, 2.3.1.86
   CO(2) + 3-Oxooctanoyl-[acp] + holo-[acyl-carrier protein] <-> carboxyacetyl-[acyl-carrier protein] + Hexanoyl-[acp]  (intracellular)
   Genes: Cycma_0536

37. Hexanoyl-[acyl-carrier protein]:malonyl-CoA C-acyltransferase(decarboxylating, oxoacyl- and enoyl-reducing) (MNXR1845_i), EC 1.3.1.9, 2.3.1.86
   H(+) + NADH(2-) + trans-Hex-2-enoyl-[acp] <-> Hexanoyl-[acp] + NAD(+)  (intracellular)
   Genes: Cycma_2384

38. Tetradecanoyl-[acyl-carrier protein]:malonyl-CoA C-acyltransferase(decarboxylating, oxoacyl- and enoyl-reducing) (MNXR1831_i), EC 1.3.1.9, 2.3.1.86
   H(+) + NADH(2-) + trans-Tetradec-2-enoyl-[acp] <-> myristoyl-[acyl-carrier protein] + NAD(+)  (intracellular)
   Genes: Cycma_2384

39. Octanoyl-[acyl-carrier protein]:malonyl-CoA C-acyltransferase(decarboxylating, oxoacyl- and enoyl-reducing) (MNXR1847_i), EC 1.3.1.9, 2.3.1.86
   H(+) + NADH(2-) + trans-Oct-2-enoyl-[acp] <-> NAD(+) + octanoyl-[acyl-carrier protein]  (intracellular)
   Genes: Cycma_2384

40. Butyryl-[acyl-carrier protein]:malonyl-CoA C-acyltransferase(decarboxylating, oxoacyl- and enoyl-reducing) (MNXR1843_i), EC 1.3.1.9, 2.3.1.86
   H(+) + NADH(2-) + But-2-enoyl-[acyl-carrier protein] <-> Butyryl-[acp] + NAD(+)  (intracellular)
   Genes: Cycma_2384

41. butyryl-[acyl-carrier protein]:malonyl-[acyl-carrier-protein] C-acyltransferase (decarboxylating) (MNXR36125_i), EC 2.3.1.179, 2.3.1.180, 2.3.1.41, 2.3.1.85, 2.3.1.86
   CO(2) + 3-Oxohexanoyl-[acp] + holo-[acyl-carrier protein] <-> carboxyacetyl-[acyl-carrier protein] + Butyryl-[acp]  (intracellular)
   Genes: Cycma_0536

42. Butyryl-[acyl-carrier protein]:malonyl-CoA C-acyltransferase(decarboxylating, oxoacyl- and enoyl-reducing and thioester-hydrolysing) (MNXR1844_i), EC 1.3.1.10
   H(+) + But-2-enoyl-[acyl-carrier protein] + NADPH <-> Butyryl-[acp] + NADP(+)  (intracellular)
   Genes: Cycma_2384

43. Octanoyl-[acyl-carrier protein]:malonyl-[acyl-carrier-protein] C-acyltransferase (decarboxylating) (MNXR36127_i), EC 2.3.1.179, 2.3.1.180, 2.3.1.41, 2.3.1.85, 2.3.1.86
   CO(2) + 3-Oxodecanoyl-[acp] + holo-[acyl-carrier protein] <-> carboxyacetyl-[acyl-carrier protein] + octanoyl-[acyl-carrier protein]  (intracellular)
   Genes: Cycma_0536

44. Malonyl-CoA:[acyl-carrier-protein] S-malonyltransferase (MNXR35619_i), EC 2.3.1.0, 2.3.1.39, 2.3.1.85, 2.3.1.86
   CoA + carboxyacetyl-[acyl-carrier protein] <-> malonyl-CoA(5-) + holo-[acyl-carrier protein]  (intracellular)
   Genes: Cycma_0908

45. Acetyl-CoA:carbon-dioxide ligase (ADP-forming) (MNXR358_i), EC 6.4.1.2
   H(+) + malonyl-CoA(5-) + ADP + phosphate <-> acetyl-CoA(4-) + ATP + bicarbonate  (intracellular)
   Genes: Cycma_0991 or Cycma_0992 or Cycma_2803 or Cycma_4646

46. Palmitate:CoA ligase (AMP-forming) (MNXR2003_i), EC 6.2.1.12, 6.2.1.3
   diphosphate(3-) + AMP + palmitoyl-CoA <-> palmitate + CoA + ATP  (intracellular)
   Genes: Cycma_3564

Genes: Cycma_1160, Cycma_5088, Cycma_2384, Cycma_4919, Cycma_0536, Cycma_1227, Cycma_1664, Cycma_3204, Cycma_3228, Cycma_0736, Cycma_0989, Cycma_2247, Cycma_3956, Cycma_0924, Cycma_0908, Cycma_3564, Cycma_0991, Cycma_0992, Cycma_2803, Cycma_4646